NAD Metabolism in an organism or community that the file does not name
Subsystem of iSynCJ816 (hongzhonglu/AlphaGEM), a genome-scale metabolic model of an organism or community that the file does not name. It holds 4 reactions and 4 genes.
The model file names no subsystems; reactions are grouped by the subsystem or pathway that their identifiers have in BiGG, VMH, KEGG or MetaCyc, so a group may be only a fragment of its pathway.

- ATP C10H12N5O13P3 + Deamino-NAD+ + L-Glutamine + H2O → AMP C10H12N5O7P + L-Glutamate + H+ + NAD+ + Diphosphate in the cytosol. Nicotinate-mononucleotide adenylyltransferase (EC 6.3.5.1), encoded by SGL_RS11255.
- H+ + Nicotinamide + 5-Phospho-alpha-D-ribose 1-diphosphate → NMN C11H14N2O8P + Diphosphate in the cytosol. NMN synthetase (EC 2.4.2.12), encoded by SGL_RS16035.
- Nicotinamide + H+ + 5-Phospho-alpha-D-ribose 1-diphosphate ⇌ NMN + Diphosphate in the cytosol. NMN synthetase (EC 2.4.2.12), encoded by SYNPCC7942_RS01045.
- ATP + Deamino-NAD+ + L-Glutamine + H2O → AMP C10H12N5O7P + L-Glutamate + H+ + NAD+ + Diphosphate in the cytosol. Nicotinate-mononucleotide adenylyltransferase (EC 6.3.5.1), encoded by SYNPCC7942_RS00535.

Genes: SGL_RS11255, SGL_RS16035, SYNPCC7942_RS01045, SYNPCC7942_RS00535